Thiamine metabolism in an organism or community that the file does not name
Subsystem of SRR9275297.asm1 (Gibbons-Lab/2021_microbiome_course_data), a genome-scale metabolic model of an organism or community that the file does not name. It holds 4 reactions and 2 genes.
The model file names no subsystems; reactions are grouped by the subsystem or pathway that their identifiers have in BiGG, VMH, KEGG or MetaCyc, so a group may be only a fragment of its pathway.

- 5-amino-1-(5-phospho-D-ribosyl)imidazole + 2 H+ -> 4-Amino-5-hydroxymethyl-2-methylpyrimidine + Glycolaldehyde + Phosphate in the cytosol. 4 amino 5 hydroxymethyl 2 methylpyrimidine synthetase, encoded by k141_23_14.
- H2O + Thiamin monophosphate -> Phosphate + Thiamin in the cytosol. Thiamin phosphatase (EC 3.1.3.2), no gene assigned.
- H2O + Thiamin -> 4-Amino-5-hydroxymethyl-2-methylpyrimidine + 4-Methyl-5-(2-hydroxyethyl)-thiazole + H+ in the cytosol. Thiaminase (EC 3.5.99.2), no gene assigned.
- L-Cysteine + 1-deoxy-D-xylulose + Oxidized ferredoxin + L-Tyrosine -> 4-Hydroxy-benzyl alcohol + 4-Methyl-5-(2-hydroxyethyl)-thiazole + CO2 + Reduced ferredoxin + H2O + 2 H+ + Ammonium + Pyruvate in the cytosol. Thiazole synthesis from xylulose, encoded by k141_31_191.

Genes: k141_23_14, k141_31_191